AGORA2 Escherichia coli KTE111: Sulfur metabolism
Organism: Escherichia coli KTE111
13 reactions and 20 genes.

1. S-Alkyl-L-cysteine S-oxide alkyl-sulfenate-lyase
   S-Alkyl-L-cysteine S-oxide <-> 2-aminoacrylic acid + Alkyl sulfenate  (cytosol)
   Genes: A1WY_RS05665

2. Adenosine phosphosulfate reductase (Menaquinol), EC 1.8.4.8
   Menaquinol 8 + Phosphoadenosine phosphosulfate -> 2 proton + Menaquinone 8 + adenosine 3,5-bismonophosphate(4-) + Sulfite  (cytosol)
   Genes: 1182706.3.3492_12.peg

3. sulfite reductase (NADPH2), EC 1.8.1.2
   5 proton + 3 Nicotinamide adenine dinucleotide phosphate - reduced + Sulfite -> 3 Water + Hydrogen sulfide + 3 Nicotinamide adenine dinucleotide phosphate  (cytosol)
   Genes: 1182706.3.3493_14.peg or 1182706.3.3494_15.peg

4. Thiosulfate thiol sulfurtransferase
   2 Reduced glutathione + thiosulfate(2-) <-> Oxidized glutathione + Hydrogen sulfide + Sulfite  (cytosol)
   Genes: WP_000577988.1

5. Thiosulfate Sulfurtransferase, EC 2.8.1.1
   hydrogen cyanide + thiosulfate(2-) <-> proton + Sulfite + thiocyanate  (cytosol)
   Genes: A1WY_RS03665

6. thiol-containing-reductant:hydroperoxide oxidoreductase
   2 Aryl thiol + Hydroperoxide <-> Water + alcohol + Oxidized thiol-containing reductant (R-S-S-R)  (cytosol)
   Genes: WP_001068682.1

7. S-Methyl-3-phospho-1-thio-D-glycerate phosphohydrolase
   Water + S-Methyl-3-phospho-1-thio-D-glycerate <-> proton + S-Methyl-1-thio-D-glycerate + hydrogenphosphate  (cytosol)
   Genes: WP_001031729.1 or A1WY_RS03855

8. Sulfoacetaldehyde acetyltransferase, EC 2.3.3.15
   hydrogenphosphate + Sulfoacetaldehyde -> Acetyl phosphate + proton + Sulfite  (cytosol)
   Genes: A1WY_RS18530 or WP_001285927.1

9. Sulfate adenyltransferase, EC 2.7.7.4
   ATP + GTP + Water + sulfate -> 5-adenylyl sulfate(2-) + GDP + hydrogenphosphate + Diphosphate  (cytosol)
   Genes: (A1WY_RS07010 or WP_000372108.1) and A1WY_RS07015

10. Taurine dioxygenase, EC 1.14.11.17
   2-Oxoglutarate + O2 + Taurine -> Aminoacetaldehyde + Carbon dioxide + proton + Sulfite + Succinate  (cytosol)
   Genes: A1WY_RS18375

11. FMN-dependent monooxygenase taurine
   Reduced FMN + O2 + Taurine -> Aminoacetaldehyde + FMN + Water + proton + Sulfite  (cytosol)
   Genes: WP_001567530.1 or A1WY_RS15720

12. AMP,sulfite:thioredoxin-disulfide oxidoreductase(adenosine-5-phosphosulfate-forming), EC 1.8.4.10
   Water + Phosphoadenosine phosphosulfate + Reduced thioredoxin -> AMP + 2 proton + hydrogenphosphate + Sulfite + Oxidized thioredoxin  (cytosol)
   Genes: unknown gene and A1WY_RS06990

13. Thioredoxin reductase (EC 1.8.1.9)
   proton + Nicotinamide adenine dinucleotide phosphate - reduced + Oxidized thioredoxin <-> Nicotinamide adenine dinucleotide phosphate + Reduced thioredoxin  (cytosol)
   Genes: WP_000537418.1 or A1WY_RS15960